Pathway: Nicotinate and nicotinamide metabolism - Psychrobacter sp. G
KEGG pathway pso00760
Organism: Psychrobacter sp. G (Prokaryotes > Bacteria > other Gammaproteobacteria > Psychrobacter)
Projected from a reference pathway through KEGG orthologs, so not all of it need apply to this organism.
Class: Metabolism > Metabolism of cofactors and vitamins

NAD biosynthesis, aspartate => quinolinate => NAD (module M00115, complete in this genome):
1. L-Aspartate => Iminoaspartate. L-Aspartate + Oxygen <=> Iminoaspartate + Hydrogen peroxide (R00481, EC 1.4.3.16). Catalysed by L-aspartate oxidase: PSYCG_03325. Alternatively: L-Aspartate + NAD+ <=> Iminoaspartate + NADH + H+ (R07410, EC 1.4.1.21). Catalysed by aspartate dehydrogenase: PSYCG_06625. Alternatively: L-Aspartate + NADP+ <=> Iminoaspartate + NADPH + H+ (R07407, EC 1.4.1.21). Catalysed by aspartate dehydrogenase: PSYCG_06625.
2. Iminoaspartate => Quinolinate. Quinolinate + 2 H2O + Orthophosphate <=> Iminoaspartate + Glycerone phosphate (R04292, EC 2.5.1.72). Catalysed by quinolinate synthase: PSYCG_03330.
3. Quinolinate => Nicotinate D-ribonucleotide. Nicotinate D-ribonucleotide + Diphosphate + CO2 <=> Quinolinate + 5-Phospho-alpha-D-ribose 1-diphosphate (R03348, EC 2.4.2.19). Catalysed by nicotinate-nucleotide pyrophosphorylase (carboxylating): PSYCG_03340.
4. Nicotinate D-ribonucleotide <=> Deamino-NAD+. ATP + Nicotinate D-ribonucleotide <=> Diphosphate + Deamino-NAD+ (R03005, EC 2.7.7.1, 2.7.7.18). Catalysed by nicotinate-nucleotide adenylyltransferase: PSYCG_01300; HTH-type transcriptional regulator, transcriptional repressor of NAD biosynthesis genes: PSYCG_11150; bifunctional NMN adenylyltransferase/nudix hydrolase: PSYCG_11915.
5. Deamino-NAD+ => NAD+. ATP + Deamino-NAD+ + L-Glutamine + H2O <=> AMP + Diphosphate + NAD+ + L-Glutamate (R00257, EC 6.3.5.1). Catalysed by NAD+ synthase (glutamine-hydrolysing): PSYCG_01715.

Further reactions:
Succinate semialdehyde => Succinate. Succinate semialdehyde + NAD+ + H2O <=> Succinate + NADH + H+ (R00713, EC 1.2.1.16). Catalysed by succinate-semialdehyde dehydrogenase / glutarate-semialdehyde dehydrogenase: gabD (PSYCG_04575), PSYCG_04590, PSYCG_10130.
Succinate semialdehyde => Succinate. Succinate semialdehyde + NADP+ + H2O <=> Succinate + NADPH + H+ (R00714, EC 1.2.1.16, 1.2.1.79). Catalysed by succinate-semialdehyde dehydrogenase / glutarate-semialdehyde dehydrogenase: gabD, PSYCG_04590, PSYCG_10130.
Nicotinate D-ribonucleotide <=> Nicotinate. Nicotinate D-ribonucleotide + Diphosphate + ADP + Orthophosphate <=> Nicotinate + 5-Phospho-alpha-D-ribose 1-diphosphate + ATP + H2O + H+ (R01724, EC 6.3.4.21). Catalysed by nicotinate phosphoribosyltransferase: PSYCG_05695.
Nicotinate D-ribonucleotide => Nicotinate D-ribonucleoside. Nicotinate D-ribonucleotide + H2O <=> Nicotinate D-ribonucleoside + Orthophosphate (R03346, EC 3.1.3.5). Catalysed by 5'-nucleotidase: PSYCG_12185; 5'/3'-nucleotidase: PSYCG_03600.
Deamino-NAD+ => Nicotinate D-ribonucleotide. Deamino-NAD+ + H2O <=> AMP + Nicotinate D-ribonucleotide (R03004, EC 3.6.1.22, 3.6.1.9). Catalysed by NAD+ diphosphatase: PSYCG_04760; nucleoside triphosphate diphosphatase: PSYCG_00810.
NAD+ => Nicotinamide D-ribonucleotide. NAD+ + H2O <=> AMP + Nicotinamide D-ribonucleotide (R00103, EC 3.6.1.22, 3.6.1.9). Catalysed by NAD+ diphosphatase: PSYCG_04760; nucleoside triphosphate diphosphatase: PSYCG_00810.
Nicotinamide D-ribonucleotide <=> NAD+. ATP + Nicotinamide D-ribonucleotide <=> Diphosphate + NAD+ (R00137, EC 2.7.7.1, 2.7.7.18). Catalysed by nicotinate-nucleotide adenylyltransferase: PSYCG_01300; HTH-type transcriptional regulator, transcriptional repressor of NAD biosynthesis genes: PSYCG_11150; bifunctional NMN adenylyltransferase/nudix hydrolase: PSYCG_11915.
NAD+ => NADP+. ATP + NAD+ <=> ADP + NADP+ (R00104, EC 2.7.1.23). Catalysed by NAD+ kinase: PSYCG_08475.
NAD+ <=> NADP+. NADPH + NAD+ <=> NADP+ + NADH (R00112, EC 1.6.1.1). Catalysed by NAD(P) transhydrogenase: PSYCG_05425.
NAD+ => Nicotinamide. NAD+ + Histone N6-acetyl-L-lysine + H2O <=> Nicotinamide + Histone-L-lysine + O-Acetyl-ADP-ribose + H+ (R10633, EC 2.3.1.286). Catalysed by NAD-dependent protein deacetylase/lipoamidase: PSYCG_02560.
NAD+ => Nicotinamide. NAD+ + Protein N6-acetyl-L-lysine + H2O <=> Nicotinamide + Protein lysine + O-Acetyl-ADP-ribose + H+ (R10634, EC 2.3.1.286). Catalysed by NAD-dependent protein deacetylase/lipoamidase: PSYCG_02560.
NAD+ <=> NADP+. NADPH + NAD+ + H+ <=> NADP+ + NADH + H+ (R13176, EC 7.1.1.1). Catalysed by proton-translocating NAD(P)+ transhydrogenase subunit alpha: PSYCG_03015, PSYCG_03020; proton-translocating NAD(P)+ transhydrogenase subunit beta: PSYCG_03025.
Nicotinamide D-ribonucleotide <=> Nicotinamide. Nicotinamide D-ribonucleotide + Diphosphate <=> Nicotinamide + 5-Phospho-alpha-D-ribose 1-diphosphate (R01271, EC 2.4.2.12). Catalysed by nicotinamide phosphoribosyltransferase: PSYCG_11920.
Nicotinamide D-ribonucleotide => Nicotinate D-ribonucleotide. Nicotinamide D-ribonucleotide + H2O <=> Nicotinate D-ribonucleotide + Ammonia (R02322, EC 3.5.1.42). Catalysed by nicotinamide-nucleotide amidase: PSYCG_09245.
Nicotinamide D-ribonucleotide => Nicotinamide-beta-riboside. Nicotinamide D-ribonucleotide + H2O <=> Nicotinamide-beta-riboside + Orthophosphate (R02323, EC 3.1.3.5). Catalysed by 5'-nucleotidase: PSYCG_12185; 5'/3'-nucleotidase: PSYCG_03600.
Nicotinamide-beta-riboside => Nicotinamide D-ribonucleotide. ATP + Nicotinamide-beta-riboside <=> ADP + Nicotinamide D-ribonucleotide (R02324, EC 2.7.1.22). Catalysed by HTH-type transcriptional regulator, transcriptional repressor of NAD biosynthesis genes: PSYCG_11150.

Modules complete in this genome:
NAD biosynthesis, aspartate => quinolinate => NAD (M00115)
